One subsystem of AGORA2 Acinetobacter baumannii Naval 83, a genome-scale metabolic model of Acinetobacter baumannii Naval 83, version 2.01: 36 reactions and 44 genes.

1. 3-hydroxyisobutyryl-CoA hydrolase, EC 3.1.2.4
   (S)-3-Hydroxyisobutyryl-CoA + H2O → 3-hydroxy-2-methylpropanoate + CoA + H+  (cytosol)
   Genes: ACINNAV83_RS11080 or ACINNAV83_RS08935

2. 3 hydroxyisobutyrate dehydrogenase, EC 1.1.1.31
   3-hydroxy-2-methylpropanoate + NAD+ → 2-methyl-3-oxopropanoate + H+ + NADH  (cytosol)
   Genes: ACINNAV83_RS08915 or (ACINNAV83_RS16560 or ACINNAV83_RS17105 or ACINNAV83_RS19520 or ACINNAV83_RS22180)

3. methylmalonate-semialdehyde dehydrogenase, EC 1.2.1.27
   2-methyl-3-oxopropanoate + CoA + NAD+ → CO2 + NADH + Propanoyl-CoA  (cytosol)
   Genes: ACINNAV83_RS06640 or ACINNAV83_RS08910

4. acyl-CoA dehydrogenase (Isobutiryl-CoA), EC 1.3.8.1
   2 isobutyryl-CoA(4-) + O2 → 2 2-Methylprop-2-enoyl-CoA + 2 H2O  (cytosol)
   Genes: ACINNAV83_RS19515 or ACINNAV83_RS22140 or ACINNAV83_RS22195 or ACINNAV83_RS08925 or ACINNAV83_RS06345

5. 2-Methylpropanoyl-coa[c]:(acceptor) 2,3-oxidoreductase, EC 1.3.8.1, 1.3.8.7, 1.3.99.12
   FAD + isobutyryl-CoA(4-) ⇌ 2-Methylprop-2-enoyl-CoA + FADH2  (cytosol)
   Genes: ACINNAV83_RS09960

6. dihydroxy-acid dehydratase (2,3-dihydroxy-3-methylbutanoate), EC 4.2.1.9
   (R)-2,3-Dihydroxy-3-methylbutanoate → 3-methyl-2-oxobutanoate + H2O  (cytosol)
   Genes: 903909.3.71.peg

7. 3-methyl-2-oxobutanoate synthase, EC 2.3.3.13, 4.1.3.12
   3-Carboxy-3-hydroxy-4-methylpentanoate + CoA + H+ ⇌ 3-methyl-2-oxobutanoate + Acetyl-CoA + H2O  (cytosol)
   Genes: 903909.3.2164.peg

8. Valine Transaminase, EC 2.6.1.42, 2.6.1.6
   2-Oxoglutarate + L-valine ⇌ 3-methyl-2-oxobutanoate + L-glutamate  (cytosol)
   Genes: 903909.3.2384_18.peg

9. Isoleucine Transaminase, EC 2.6.1.42
   2-Oxoglutarate + L-isoleucine ⇌ 3-methyl-2-oxopentanoate + L-glutamate  (cytosol)
   Genes: 903909.3.2384_18.peg

10. 2-oxoisovalerate dehydrogenase (acylating; 3-methyl-2-oxopentanoate), EC 1.2.1.25
   3-methyl-2-oxopentanoate + CoA + NAD+ → 2-methylbutanoyl-CoA(4-) + CO2 + NADH  (cytosol)

11. (S)-2-methylbutanoyl-coa[c]:acceptor 2,3-oxidoreductase, EC 1.3.8.1, 1.3.8.7, 1.3.99.12
   2-methylbutanoyl-CoA(4-) + FAD ⇌ 2-methylcrotonoyl-CoA(4-) + FADH2  (cytosol)
   Genes: ACINNAV83_RS09960

12. (S)-2-methylbutanoyl-CoA:oxygen 2,3-oxidoreductase, EC 1.3.8.1
   2 2-methylbutanoyl-CoA(4-) + O2 → 2 2-methylcrotonoyl-CoA(4-) + 2 H2O  (cytosol)
   Genes: (ACINNAV83_RS21360 or ACINNAV83_RS20340 or ACINNAV83_RS20885 or ACINNAV83_RS18605 or ACINNAV83_RS20615 or ACINNAV83_RS08965) or (ACINNAV83_RS08925 or ACINNAV83_RS22195 or ACINNAV83_RS06345 or ACINNAV83_RS19515 or ACINNAV83_RS22140)

13. Leucine Transaminase, EC 2.6.1.42, 2.6.1.6, 2.6.1.67
   2-Oxoglutarate + L-leucine ⇌ 4-methyl-2-oxopentanoate + L-glutamate  (cytosol)
   Genes: 903909.3.2384_18.peg

14. 2-oxoisovalerate dehydrogenase (acylating; 4-methyl-2-oxopentaoate), EC 1.2.1.25
   4-methyl-2-oxopentanoate + CoA + NAD+ ⇌ CO2 + Isovaleryl-CoA + NADH  (cytosol)

15. 3-Methylbutanoyl-CoA:(acceptor) 2,3-oxidoreductase, EC 1.3.8.4
   FAD + Isovaleryl-CoA ⇌ 3-methylbut-2-enoyl-CoA(4-) + FADH2  (cytosol)
   Genes: ACINNAV83_RS22270

16. Methylcrotonyl-CoA carboxylase, EC 6.4.1.4
   3-methylbut-2-enoyl-CoA(4-) + ATP + Bicarbonate ⇌ trans-3-methylglutaconyl-CoA(5-) + ADP + H+ + phosphate  (cytosol)
   Genes: ACINNAV83_RS22255 or (ACINNAV83_RS22265 and unknown gene)

17. (S)-3-Hydroxy-3-methylglutaryl-CoA hydro-lyase, EC 4.2.1.18
   Hydroxymethylglutaryl-CoA ⇌ trans-3-methylglutaconyl-CoA(5-) + H2O  (cytosol)
   Genes: ACINNAV83_RS22260

18. (2R,3S)-3-methylmalate:NAD+ oxidoreductase
   D-erythro-3-Methylmalate + NAD+ → 2-Oxobutanoate + CO2 + NADH  (cytosol)
   Genes: 903909.3.2219.peg

19. (S)-2-Aceto-2-hydroxybutanoate pyruvate-lyase (carboxylating), EC 2.2.1.6
   2-Oxobutanoate + Hydroxy ethyl Thiamin diphosphate ⇌ (S)-2-Aceto-2-hydroxybutanoate + Thiamine diphosphate  (cytosol)
   Genes: 903909.3.2114_7.peg or 903909.3.2115_6.peg

20. (S)-2-Aceto-2-hydroxybutanoate isomerase, EC 1.1.1.86, 5.4.99.3
   (S)-2-Aceto-2-hydroxybutanoate ⇌ (R)-3-Hydroxy-3-methyl-2-oxopentanoate  (cytosol)
   Genes: ACINNAV83_RS15485

21. (R)-2,3-Dihydroxy-3-methylpentanoate:NADP+ oxidoreductase, EC 1.1.1.86
   (R)-2,3-Dihydroxy-3-methylpentanoate + NADP+ ⇌ (R)-3-Hydroxy-3-methyl-2-oxopentanoate + H+ + NADPH  (cytosol)
   Genes: ACINNAV83_RS15485

22. ketol-acid reductoisomerase (2-Acetolactate), EC 1.1.1.86
   (S)-2-Aceto-2-hydroxybutanoate + H+ + NADPH ⇌ (R)-2,3-Dihydroxy-3-methylpentanoate + NADP+  (cytosol)
   Genes: 903909.3.2113.peg

23. Dihydroxy-acid dehydratase (2,3-dihydroxy-3-methylpentanoate), EC 4.2.1.9
   (R)-2,3-Dihydroxy-3-methylpentanoate → 3-methyl-2-oxopentanoate + H2O  (cytosol)
   Genes: 903909.3.71.peg

24. pyruvatethiamin diphosphate acetaldehydetransferase, EC 2.2.1.6
   H+ + Pyruvate + Thiamine diphosphate → CO2 + Hydroxy ethyl Thiamin diphosphate  (cytosol)
   Genes: ACINNAV83_RS23405 or (ACINNAV83_RS15495 and ACINNAV83_RS15490) or ACINNAV83_RS24340

25. 2-Acetolactate pyruvate-lyase (carboxylating), EC 2.2.1.6
   (S)-2-Acetolactate + Thiamine diphosphate ⇌ Hydroxy ethyl Thiamin diphosphate + Pyruvate  (cytosol)
   Genes: 903909.3.2114_7.peg or 903909.3.2115_6.peg

26. Lipoamide synthase, EC 1.2.4.1
   S-Acetyldihydrolipoamide + Thiamine diphosphate → Hydroxy ethyl Thiamin diphosphate + lipoamide  (cytosol)
   Genes: ACINNAV83_RS24340

27. 3-isopropylmalate dehydrogenase (EC 1.1.1.85)
   3-Carboxy-2-hydroxy-4-methylpentanoate + NAD+ ⇌ 3-Carboxy-4-methyl-2-oxopentanoate + H+ + NADH  (cytosol)
   Genes: 903909.3.2219.peg

28. 2-Oxo-4-methyl-3-carboxypentanoate decarboxylation, EC 1.1.1.85
   3-Carboxy-4-methyl-2-oxopentanoate + H+ → 4-methyl-2-oxopentanoate + CO2  (cytosol)

29. 3-isopropylmalate dehydratase, EC 4.2.1.33
   3-Carboxy-2-hydroxy-4-methylpentanoate ⇌ 2-Isopropylmaleate + H2O  (cytosol)
   Genes: 903909.3.2221_16.peg or 903909.3.2222_15.peg

30. 2-isopropylmalate hydratase, EC 4.2.1.33
   2-Isopropylmaleate + H2O ⇌ 3-Carboxy-3-hydroxy-4-methylpentanoate  (cytosol)
   Genes: 903909.3.2221_16.peg or 903909.3.2222_15.peg

31. ketol-acid reductoisomerase (2,3-dihydroxy-3-methylbutanoate), EC 1.1.1.86
   (R)-2,3-Dihydroxy-3-methylbutanoate + NADP+ ⇌ (S)-2-Acetolactate + H+ + NADPH  (cytosol)
   Genes: 903909.3.2113.peg

32. (S)-2-Acetolactate isomerase, EC 5.4.99.3, 1.1.1.86
   (S)-2-Acetolactate ⇌ 2-Oxo-3-hydroxyisovalerate  (cytosol)
   Genes: 903909.3.2113.peg

33. ketol-acid reductoisomerase (2,3-dihydroxy-3-methylbutanoate), EC 1.1.1.86
   (R)-2,3-Dihydroxy-3-methylbutanoate + NADP+ ⇌ 2-Oxo-3-hydroxyisovalerate + H+ + NADPH  (cytosol)
   Genes: 903909.3.2113.peg

34. 2-Methylacetyl-CoA thiolase, EC 2.3.1.16
   2-methylacetoacetyl-CoA(4-) + CoA → Acetyl-CoA + Propanoyl-CoA  (cytosol)
   Genes: ACINNAV83_RS09505 or ACINNAV83_RS17155 or ACINNAV83_RS12435 or ACINNAV83_RS16565 or ACINNAV83_RS17110

35. methylmalonate-semialdehyde dehydrogenase (malonic semialdehyde), EC 1.2.1.27
   CoA + 3-oxopropanoate + NAD+ → Acetyl-CoA + CO2 + NADH  (cytosol)
   Genes: ACINNAV83_RS06640 or ACINNAV83_RS08910

36. 3-oxoacid CoA-transferase (Succinyl-CoA: acetoacetate), EC 2.8.3.5
   Acetoacetate + Succinyl-CoA → Acetoacetyl-CoA + Succinate  (cytosol)

Subsystem: Valine, leucine, and isoleucine metabolism